Monoterpenoid biosynthesis in Empedobacter brevis NBRC 14943 = ATCC 43319
Subsystem of 1218108.3 (emmamglass/ProbioticsAndWomensHealth), a genome-scale metabolic model of Empedobacter brevis NBRC 14943 = ATCC 43319. It holds 4 reactions and 1 gene.
The model file names no subsystems; reactions are grouped by the subsystem or pathway that their identifiers have in BiGG, VMH, KEGG or MetaCyc, so a group may be only a fragment of its pathway.

reaction | equation | compartment | EC | gene rule | PMID
rxn01786_c: (-)-Limonene,NADPH:oxygen oxidoreductase (6-hydroxylating) | NADPH + O2 + H+ + Limonene → (-)-trans-Carveol + H2O + NADP | cytosol | 1.14.13.48 | ag:AAC25032 | -
rxn19263_c: Carveol Dehydrogenase | NADP + (-)-trans-Carveol ⇌ Carvol + NADPH + H+ | cytosol | 1.1.1.243 | ag:AAC25032 | -
rxn01788_c: (-)-Limonene,NADPH:oxygen oxidoreductase (7-hydroxylating) | NADPH + O2 + H+ + Limonene → Perillyl alcohol + H2O + NADP | cytosol | 1.14.13.49 | ag:AAC25032 | -
rxn01467_c: Geranyl-Diphosphate Diphosphate-Lyase [Cyclizing, (-)-Endo-Fenchol-Forming] | H2O + Geranyldiphosphate ⇌ Fenchyl alcohol + PPi + H+ | cytosol | 4.2.3.10 | - | -